One subsystem of Path2Models BMID000000140431, a genome-scale metabolic model of Hydrogenobaculum sp. SN: 1 reaction and 4 genes.
The model assigns no subsystems; reactions are grouped by the KEGG pathway of their KEGG reaction, so a group may be only a fragment of its pathway. Arrows are two-way because the pipeline did not curate directions.

reaction | equation | compartment | EC | gene rule | PMID
Acetyl-CoA:carbon-dioxide ligase (ADP-forming) | H(+) + malonyl-CoA(5-) + ADP + phosphate <-> acetyl-CoA(4-) + ATP + bicarbonate | intracellular | 6.4.1.2 | HydSN_0348 or HydSN_0842 or HydSN_1048 or HydSN_1397 | -

Genes: HydSN_0348, HydSN_0842, HydSN_1048, HydSN_1397

Subsystem: Tetracycline biosynthesis